Nitrogen metabolism in an organism or community that the file does not name
Subsystem of JB_bin_11_pep (JianfengLiu1/Biohydrogen_GEMs_iMeta), a genome-scale metabolic model of an organism or community that the file does not name. It holds 5 reactions and 4 genes.
The model file names no subsystems; reactions are grouped by the subsystem or pathway that their identifiers have in BiGG, VMH, KEGG or MetaCyc, so a group may be only a fragment of its pathway.

1. Agmatine deaminase, EC 3.5.3.12
   Agmatine + H2O -> N-Carbamoylputrescine + Ammonium  (cytosol)
   Genes: JB_bin_11_GM000067
   Rhea 18037, 18038; KEGG R01416; MetaNetX MNXR95529

2. N-carbamoylputrescine amidohydrolase
   N-Carbamoylputrescine + 2 H2O + H+ -> Bicarbonate + Ammonium + Putrescine  (cytosol)
   Genes: JB_bin_11_GM000065
   MetaNetX MNXR96483

3. Glutamate dehydrogenase (NAD), EC 1.4.1.2, 1.4.1.3, 1.4.1.4
   L-Glutamate + H2O + NAD+ <-> 2-Oxoglutarate + 2 H+ + NADH + Ammonia  (cytosol)
   Genes: JB_bin_11_GM001176
   Rhea 15133, 15134; KEGG R00243; MetaNetX MNXR100085

4. Glycine cleavage system, cytosol, EC 1.4.4.2, 1.8.1.4, 2.1.2.10
   CO2 + 5,10-Methylenetetrahydrofolate + NADH + Ammonium -> Glycine + NAD+ + 5,6,7,8-Tetrahydrofolate  (cytosol)
   Genes: JB_bin_11_GM000613
   Rhea 27758, 27759; KEGG R01221; MetaNetX MNXR100330

5. Nitrite Reductase (Menaquinole-8, periplasm)
   2 H+ [periplasm] + 3 Menaquinol 8 [cytosol] + Nitrite [periplasm] -> 2 H2O [periplasm] + 3 Menaquinone 8 [cytosol] + Ammonium [periplasm]